One subsystem of 1581050.0 (lanl/friendlyNets), a genome-scale metabolic model of Corynebacterium sp. HMSC04H06: 3 reactions and 4 genes.
The model file names no subsystems; reactions are grouped by the subsystem or pathway that their identifiers have in BiGG, VMH, KEGG or MetaCyc, so a group may be only a fragment of its pathway.

reaction | equation | compartment | EC | gene rule | PMID
2-phenylacetamide amidohydrolase | 2-Phenylacetamide + H2O + H+ ⇌ NH3 + PACT | cytosol | 3.5.1.4 | WP_070768429.1 | -
acetaldehyde:NAD+ oxidoreductase (CoA-acetylating) | Acetaldehyde + NAD + CoA ⇌ NADH + Acetyl-CoA + H+ | cytosol | 1.2.1.10 | WP_070769561.1 | -
L-Phenylalanine:2-oxoglutarate aminotransferase | 2-Oxoglutarate + L-Phenylalanine ⇌ L-Glutamate + Phenylpyruvate | cytosol | 2.6.1.1, 2.6.1.5, 2.6.1.57 | WP_070768530.1 and WP_070769530.1 | -

Subsystem: Phenylalanine metabolism